Cardiolipin Biosynthesis CL(18:1(11Z)/22:5(4Z,7Z,10Z,13Z,16Z)/22:5(4Z,7Z,10Z,13Z,16Z)/22:6(4Z,7Z,10Z,13Z,16Z,19Z)) (SMP0078987, PW080003)

Organism: Bos taurus
Category: Metabolic

Description:
Cardiolipin (CL) is an important component of the inner mitochondrial membrane where it constitutes about 20% of the total lipid composition. It is essential for the optimal function of numerous enzymes that are involved in mitochondrial energy metabolism. (Wikipedia) Cardiolipin biosynthesis occurs mainly in the mitochondria, but there also exists an alternative synthesis route for CDP-diacylglycerol that takes place in the endoplasmic reticulum. This second route may supplement this pathway. All membrane-localized enzymes are coloured dark green in the image. First, dihydroxyacetone phosphate (or glycerone phosphate) from glycolysis is used by the cytosolic enzyme glycerol-3-phosphate dehydrogenase [NAD(+)] to synthesize sn-glycerol 3-phosphate. Second, the mitochondrial outer membrane enzyme glycerol-3-phosphate acyltransferase esterifies an acyl-group to the sn-1 position of sn-glycerol 3-phosphate to form 1-acyl-sn-glycerol 3-phosphate (lysophosphatidic acid or LPA). Third, the enzyme 1-acyl-sn-glycerol-3-phosphate acyltransferase converts LPA into phosphatidic acid (PA or 1,2-diacyl-sn-glycerol 3-phosphate) by esterifying an acyl-group to the sn-2 position of the glycerol backbone. PA is then transferred to the inner mitochondrial membrane to continue cardiolipin synthesis. Fourth, magnesium-dependent phosphatidate cytidylyltransferase catalyzes the conversion of PA into CDP-diacylglycerol. Fifth, CDP-diacylglycerol--glycerol-3-phosphate 3-phosphatidyltransferase synthesizes phosphatidylglycerophosphate (PGP). Sixth, phosphatidylglycerophosphatase and protein-tyrosine phosphatase dephosphorylates PGP to form phosphatidylglycerol (PG). Last, cardiolipin synthase catalyzes the synthesis of cardiolipin by transferring a phosphatidyl group from a second CDP-diacylglycerol to PG. It requires a divalent metal cation cofactor.

Proteins:
Glycerol-3-phosphate dehydrogenase [NAD(+)], cytoplasmic (GPD1, Q5EA88); Phosphatidate cytidylyltransferase 2 (CDS2, A0JNC1); Dihydroxyacetone phosphate acyltransferase (GNPAT, A4IF87); CDP-diacylglycerol--glycerol-3-phosphate 3-phosphatidyltransferase, mitochondrial (PGS1, Q2KJ28); CRLS1 protein (CRLS1, A5PJS7); Protein tyrosine phosphatase, mitochondrial 1 (PTPMT1, Q2NKZ7); 1-acyl-sn-glycerol-3-phosphate acyltransferase delta (AGPAT4, Q5E9R2)

Metabolites:
CDP-DG(18:1(11Z)/22:5(4Z,7Z,10Z,13Z,16Z)); CDP-DG(22:5(4Z,7Z,10Z,13Z,16Z)/22:6(4Z,7Z,10Z,13Z,16Z,19Z)); CL(18:1(11Z)/22:5(4Z,7Z,10Z,13Z,16Z)/22:5(4Z,7Z,10Z,13Z,16Z)/22:6(4Z,7Z,10Z,13Z,16Z,19Z)); Coenzyme A; Cytidine monophosphate; Cytidine triphosphate; Dihydroxyacetone phosphate; Glycerol 3-phosphate; Hydrogen Ion; LPA(18:1(11Z)/0:0); NAD; NADH; Osbondoyl-CoA; PA(18:1(11Z)/22:5(4Z,7Z,10Z,13Z,16Z)); PG(18:1(11Z)/22:5(4Z,7Z,10Z,13Z,16Z)); PGP(18:1(11Z)/22:5(4Z,7Z,10Z,13Z,16Z)); Phosphate; Pyrophosphate; Water; cis-Vaccenoyl-CoA

Reactions:
1. NADH + Dihydroxyacetone phosphate + Hydrogen Ion => NAD + Glycerol 3-phosphate; enzyme: Glycerol-3-phosphate dehydrogenase [NAD(+)], cytoplasmic (GPD1)
2. Glycerol 3-phosphate + cis-Vaccenoyl-CoA => Coenzyme A + LPA(18:1(11Z)/0:0); enzyme: Dihydroxyacetone phosphate acyltransferase (GNPAT)
3. Osbondoyl-CoA + LPA(18:1(11Z)/0:0) => Coenzyme A + PA(18:1(11Z)/22:5(4Z,7Z,10Z,13Z,16Z)); enzyme: 1-acyl-sn-glycerol-3-phosphate acyltransferase delta (AGPAT4)
4. Transport: PA(18:1(11Z)/22:5(4Z,7Z,10Z,13Z,16Z)) [Mitochondrial Outer Membrane] => PA(18:1(11Z)/22:5(4Z,7Z,10Z,13Z,16Z)) [Mitochondrial Inner Membrane]
5. Cytidine triphosphate + PA(18:1(11Z)/22:5(4Z,7Z,10Z,13Z,16Z)) => CDP-DG(18:1(11Z)/22:5(4Z,7Z,10Z,13Z,16Z)) + Pyrophosphate; enzyme: Phosphatidate cytidylyltransferase 2 (CDS2); EC 2.7.7.41
6. CDP-DG(18:1(11Z)/22:5(4Z,7Z,10Z,13Z,16Z)) + Glycerol 3-phosphate => Cytidine monophosphate + PGP(18:1(11Z)/22:5(4Z,7Z,10Z,13Z,16Z)); enzyme: CDP-diacylglycerol--glycerol-3-phosphate 3-phosphatidyltransferase, mitochondrial (PGS1); EC 2.7.8.5
7. Water + PGP(18:1(11Z)/22:5(4Z,7Z,10Z,13Z,16Z)) => PG(18:1(11Z)/22:5(4Z,7Z,10Z,13Z,16Z)) + Phosphate; enzyme: Protein tyrosine phosphatase, mitochondrial 1 (PTPMT1)
8. PG(18:1(11Z)/22:5(4Z,7Z,10Z,13Z,16Z)) + CDP-DG(22:5(4Z,7Z,10Z,13Z,16Z)/22:6(4Z,7Z,10Z,13Z,16Z,19Z)) => Cytidine monophosphate + CL(18:1(11Z)/22:5(4Z,7Z,10Z,13Z,16Z)/22:5(4Z,7Z,10Z,13Z,16Z)/22:6(4Z,7Z,10Z,13Z,16Z,19Z)); enzyme: CRLS1 protein (CRLS1)

Linked pathways:
Glycolysis via Dihydroxyacetone phosphate